De Novo Triacylglycerol Biosynthesis TG(a-25:0/i-16:0/i-24:0) (SMP0103603, PW104643)

Organism: Mus musculus
Category: Metabolite Pathway / Metabolic
Propagated by homology from SMP0039402

Summary:
A triglyceride (TG, triacylglycerol, TAG, or triacylglyceride) is an ester derived from glycerol and three fatty acids. Triglycerides are the main constituents of body fat in humans and other animals, as well as vegetable fat. They are also present in the blood to enable the bidirectional transference of adipose fat and blood glucose from the liver, and are a major component of human skin oils (Wikipedia). De novo biosynthesis of triglycerides is also known as the phosphatidic acid pathway, and it is mainly associated with the liver and adipose tissue. All membrane-localized enzymes are coloured dark green in the image. First, dihydroxyacetone phosphate (or glycerone phosphate) from glycolysis is used by the cytosolic enzyme glycerol-3-phosphate dehydrogenase [NAD(+)] to synthesize sn-glycerol 3-phosphate. Second, the mitochondrial outer membrane enzyme glycerol-3-phosphate acyltransferase esterifies an acyl-group to the sn-1 position of sn-glycerol 3-phosphate to form 1-acyl-sn-glycerol 3-phosphate (lysophosphatidic acid or LPA). The next three steps are localized to the endoplasmic reticulum membrane. The enzyme 1-acyl-sn-glycerol-3-phosphate acyltransferase converts LPA into phosphatidic acid (1,2-diacyl-sn-glycerol 3-phosphate) by esterifying an acyl-group to the sn-2 position of the glycerol backbone. Next, magnesium-dependent phosphatidate phosphatase catalyzes the conversion of phosphatidic acid into diacylglycerol. Last, the enzyme diacylglycerol O-acyltransferase synthesizes triacylglycerol from diacylglycerol and a fatty acyl-CoA.

Steps:
1. NADH + Dihydroxyacetone phosphate + Hydrogen Ion => NAD + Glycerol 3-phosphate; enzyme: Glycerol-3-phosphate dehydrogenase [NAD(+)], cytoplasmic (Gpd1)
2. Anteisopentacosanoyl-CoA + Glycerol 3-phosphate => Coenzyme A + LPA(a-25:0/0:0); enzyme: Glycerol-3-phosphate acyltransferase 1, mitochondrial (Gpam)
3. Transport: LPA(a-25:0/0:0) [Mitochondrial Outer Membrane] => LPA(a-25:0/0:0) [Endoplasmic Reticulum Membrane]
4. LPA(a-25:0/0:0) + Isohexadecanoyl-CoA => Coenzyme A + PA(a-25:0/i-16:0); enzyme: 1-acyl-sn-glycerol-3-phosphate acyltransferase beta (Agpat2)
5. Water + PA(a-25:0/i-16:0) => Phosphate + DG(a-25:0/i-16:0/0:0); enzyme: Phosphatidate phosphatase LPIN1 (Lpin1)
6. Isotetracosanoyl-CoA + DG(a-25:0/i-16:0/0:0) => Coenzyme A + TG(a-25:0/i-16:0/i-24:0); enzyme: Diacylglycerol O-acyltransferase 1 (Dgat1)

Linked pathways:
Glycolysis via Dihydroxyacetone phosphate

Proteins:
Diacylglycerol O-acyltransferase 1 (Dgat1, Q9Z2A7); Glycerol-3-phosphate acyltransferase 1, mitochondrial (Gpam, Q61586); Phosphatidate phosphatase LPIN1 (Lpin1, Q91ZP3); 1-acyl-sn-glycerol-3-phosphate acyltransferase beta (Agpat2, Q8K3K7); Glycerol-3-phosphate dehydrogenase [NAD(+)], cytoplasmic (Gpd1, P13707)

Metabolites:
Anteisopentacosanoyl-CoA; Coenzyme A; DG(a-25:0/i-16:0/0:0); Dihydroxyacetone phosphate; Glycerol 3-phosphate; Hydrogen Ion; Isohexadecanoyl-CoA; Isotetracosanoyl-CoA; LPA(a-25:0/0:0); NAD; NADH; PA(a-25:0/i-16:0); Phosphate; TG(a-25:0/i-16:0/i-24:0); Water

References:
PMID 8944226, PMID 3027100, PMID 3755721, PMID 3015943, PMID 11792863, PMID 11138012, PMID 16141072